One subsystem of Pseudomonas_mandelii (AuReMe/HoloInteract), a genome-scale metabolic model of Pseudomonas mandelii: 4 reactions and 9 genes.

- 2 acetyl-CoA <-> acetoacetyl-CoA + CoA in the cytosol. acetyl-CoA C-acyltransferase FadA, encoded by (K3369_RS14760) or (K3369_RS21455) or (K3369_RS22225) or (K3369_RS18870) or (K3369_RS04235) or (K3369_RS15580).
- (S)-3-hydroxybutanoyl-CoA + NAD+ <-> acetoacetyl-CoA + NADH + H+ in the cytosol. 3-hydroxyacyl-CoA dehydrogenase, encoded by K3369_RS21460.
- H2O + L-glutamate + NAD+ <-> 2-oxoglutarate + ammonium + NADH + H+ in the cytosol. NAD-glutamate dehydrogenase, encoded by K3369_RS14210.
- (E)-glutaconyl-CoA [cytosol] + H+ [cytosol] + Na+ [cytosol] -> CO2 [cytosol] + crotonyl-CoA [cytosol] + Na+ [extracellular]. decarboxylation-driven active transmembrane transporter, encoded by K3369_RS29605.

Genes: K3369_RS14760, K3369_RS21455, K3369_RS22225, K3369_RS18870, K3369_RS04235, K3369_RS15580, K3369_RS14210, K3369_RS21460, K3369_RS29605

Subsystem: L-glutamate degradation V (via hydroxyglutarate)